Pathway: Novobiocin biosynthesis - Pseudonocardia sp. AL041005-10
KEGG pathway psea00401
Organism: Pseudonocardia sp. AL041005-10 (Prokaryotes > Bacteria > Actinomycetota > Pseudonocardia)
The steps and any description are KEGG's general ones. This genome's genes are matched to them by orthology.
Class: Metabolism > Biosynthesis of other secondary metabolites

Reactions:
L-Tyrosine <=> 3-(4-Hydroxyphenyl)pyruvate. L-Tyrosine + 2-Oxoglutarate <=> 3-(4-Hydroxyphenyl)pyruvate + L-Glutamate (R00734, EC 2.6.1.9). Catalysed by histidinol-phosphate aminotransferase: WY02_17355, WY02_27400, WY02_27905.
Prephenate => 3-(4-Hydroxyphenyl)pyruvate. Prephenate + NAD+ <=> 3-(4-Hydroxyphenyl)pyruvate + CO2 + NADH + H+ (R01728, EC 1.3.1.12). Catalysed by prephenate dehydrogenase: WY02_17960.
